One subsystem of AGORA2 Staphylococcus aureus M1565, a genome-scale metabolic model of Staphylococcus aureus M1565, version 2.01: 33 reactions and 33 genes.

reaction | equation | compartment | EC | gene rule | PMID
6-phospho-beta-glucosidase | H2O + Salicin 6-phosphate => 2-(Hydroxymethyl)phenol + D-Glucose 6-phosphate | cytosol | 3.2.1.86 | UEQ_RS10220 | -
alpha-D-Glucose 6-phosphate ketol-isomerase | D-Glucose 6-phosphate <=> beta-D-glucose 6-phosphate | cytosol | 5.3.1.9 | UEQ_RS13485 | -
beta-D-Glucose 6-phosphate ketol-isomerase | beta-D-glucose 6-phosphate <=> D-Fructose 6-phosphate | cytosol | 5.3.1.9 | UEQ_RS13485 | -
Phosphofructokinase | ATP + D-Fructose 6-phosphate => ADP + D-Fructose 1,6-bisphosphate + H+ | cytosol | 2.7.1.11 | 1158505.3.41_22.peg | -
Fructose-Bisphosphate Aldolase | D-Fructose 1,6-bisphosphate <=> Dihydroxyacetone phosphate + Glyceraldehyde 3-phosphate | cytosol | 4.1.2.13 | 1158505.3.377_5.peg or 1158505.3.848_4.peg | -
Triose-Phosphate Isomerase | Dihydroxyacetone phosphate <=> Glyceraldehyde 3-phosphate | cytosol | 5.3.1.1 | 1158505.3.1686_45.peg | -
Glyceraldehyde-3-Phosphate Dehydrogenase | Glyceraldehyde 3-phosphate + NAD+ + phosphate <=> 3-Phospho-D-glyceroyl phosphate + H+ + NADH | cytosol | 1.2.1.12, 1.2.1.59 | - | -
Acylphosphatase | 3-Phospho-D-glyceroyl phosphate + H2O => 3-Phospho-D-glycerate + H+ + phosphate | cytosol | 3.6.1.7 | UEQ_RS15860 | -
Phosphoglycerate Kinase | 3-Phospho-D-glycerate + ATP <=> 3-Phospho-D-glyceroyl phosphate + ADP | cytosol | 2.7.2.3 | 1158505.3.1685_30.peg | -
D-Glyceraldehyde-3-phosphate:NADP+ oxidoreductase(phosphorylating) | Glyceraldehyde 3-phosphate + NADP+ + phosphate <=> 3-Phospho-D-glyceroyl phosphate + H+ + NADPH | cytosol | 1.2.1.13, 1.2.1.59 | 1158505.3.260_12.peg or 1158505.3.30_15.peg | -
Phosphoglycerate Mutase | D-Glycerate 2-phosphate <=> 3-Phospho-D-glycerate | cytosol | 5.4.2.1, 5.4.2.11, 5.4.2.12 | 1158505.3.1687_34.peg or 1158505.3.663_33.peg | -
Fructose-Bisphosphatase | D-Fructose 1,6-bisphosphate + H2O => D-Fructose 6-phosphate + phosphate | cytosol | 3.1.3.11 | 1158505.3.756_9.peg | -
Glucose-6-Phosphate Isomerase | D-Glucose 6-phosphate <=> D-Fructose 6-phosphate | cytosol | 5.3.1.9 | 1158505.3.1847_27.peg | -
Phosphoglucomutase | D-Glucose 1-phosphate <=> D-Glucose 6-phosphate | cytosol | 5.4.2.2, 5.4.2.5, 5.4.2.8 | - | -
Salicin 6 phosphate glucohydrolase | H2O + Salicin 6-phosphate => 2-(Hydroxymethyl)phenol + beta-D-glucose 6-phosphate | cytosol | 3.2.1.86 | UEQ_RS10220 | -
Arbutin 6-phosphate glucohydrolase | Arbutin 6-phosphate + H2O => D-Glucose 6-phosphate + Hydroquinone | cytosol | 3.2.1.86 | UEQ_RS10220 | -
Arbutin 6-phosphate glucohydrolase | Arbutin 6-phosphate + H2O => beta-D-glucose 6-phosphate + Hydroquinone | cytosol | 3.2.1.86 | UEQ_RS10220 | -
alcohol dehydrogenase (ethanol) | Ethanol + NAD+ <=> Acetaldehyde + H+ + NADH | cytosol | 1.1.1.1, 1.1.1.71 | UEQ_RS11845 or UEQ_RS09640 | -
Aldehyde Dehydrogenase (Acetaldehyde, NAD) | Acetaldehyde + H2O + NAD+ => Acetate + 2 H+ + NADH | cytosol | 1.2.1.3, 1.2.1.5 | UEQ_RS05485 or UEQ_RS06080 | -
Acetyl Coenzyme A Synthetase | Acetate + ATP + CoA => Acetyl-CoA + AMP + Diphosphate | cytosol | 6.2.1.1 | UEQ_RS04390 | -
pyruvate dehydrogenase (dihydrolipoamide) reversible | S-Acetyldihydrolipoamide + CoA <=> Acetyl-CoA + dihydrolipoamide | cytosol | 2.3.1.12 | UEQ_RS14135 | -
pyruvate dehydrogenase (dihydrolipoamide dehydrogenase) | dihydrolipoamide + NAD+ => H+ + lipoamide + NADH | cytosol | 1.8.1.4 | UEQ_RS16710 or UEQ_RS14140 or UEQ_RS11790 | -
Thiamin diphosphate carboxylase | Acetaldehyde + Thiamine diphosphate <=> Hydroxy ethyl Thiamin diphosphate | cytosol | - | UEQ_RS09835 | -
aldehyde dehydrogenase D glyceraldehyde NAD | D-Glyceraldehyde + H2O + NAD+ => D-glycerate + 2 H+ + NADH | cytosol | - | UEQ_RS05485 or UEQ_RS06080 | -
6-phospho-beta-glucosidase | 6-Phospho-beta-D-glucosyl-(1,4)-D-glucose + H2O => D-Glucose 6-phosphate + D-glucose | cytosol | 3.2.1.86 | UEQ_RS10220 | -
aldose 1-epimerase (glucose), reversible | beta D-glucose <=> D-glucose | cytosol | 5.1.3.3 | UEQ_RS07140 | -
Hexokinase (D-Glucose:ATP) | ATP + D-glucose => ADP + D-Glucose 6-phosphate + H+ | cytosol | 2.7.1.1, 2.7.1.2 | UEQ_RS16850 | -
Enolase | D-Glycerate 2-phosphate <=> H2O + Phosphoenolpyruvate | cytosol | 4.2.1.11 | 1158505.3.1688_3.peg | -
Pyruvate Kinase | ADP + H+ + Phosphoenolpyruvate => ATP + Pyruvate | cytosol | 2.7.1.40 | 1158505.3.40_36.peg | -
L-Lactate Dehydrogenase | L-lactate + NAD+ <=> H+ + NADH + Pyruvate | cytosol | 1.1.1.27 | UEQ_RS10095 or UEQ_RS08430 | -
fructose-1-phosphate kinase | ATP + D-Fructose 1-phosphate => ADP + D-Fructose 1,6-bisphosphate + H+ | cytosol | 2.7.1.56 | UEQ_RS06450 and UEQ_RS12300 | -
ATPD-glucose 6-phosphotransferase | ATP + beta D-glucose => ADP + beta-D-glucose 6-phosphate + H+ | cytosol | 2.7.1.1 | UEQ_RS16850 | -
Phosphofructokinase | ATP + D-Tagatose 6-phosphate => ADP + H+ + D-Tagatose 1,6-biphosphate | cytosol | 2.7.1.11 | (UEQ_RS12300 and UEQ_RS06450) or UEQ_RS04220 | -

Genes: UEQ_RS10220, UEQ_RS04390, UEQ_RS15860, UEQ_RS11845, UEQ_RS09640, UEQ_RS05485, UEQ_RS06080, 1158505.3.1688_3.peg, 1158505.3.377_5.peg, 1158505.3.848_4.peg, 1158505.3.756_9.peg, UEQ_RS06450, UEQ_RS12300, UEQ_RS13485, UEQ_RS07140, 1158505.3.260_12.peg, 1158505.3.30_15.peg, UEQ_RS16850, UEQ_RS10095, UEQ_RS08430, UEQ_RS14135, UEQ_RS16710, UEQ_RS14140, UEQ_RS11790, 1158505.3.41_22.peg, UEQ_RS04220, 1158505.3.1847_27.peg, 1158505.3.1685_30.peg, 1158505.3.1687_34.peg, 1158505.3.663_33.peg, 1158505.3.40_36.peg, UEQ_RS09835, 1158505.3.1686_45.peg

Subsystem: Glycolysis/gluconeogenesis